AGORA 1.03 Edwardsiella tarda ATCC 23685: Fatty acid synthesis
Organism: Edwardsiella tarda ATCC 23685
93 reactions and 7 genes.

1. 3-oxoacyl-[acyl-carrier-protein] synthase (n-C10:0) (3OAS100), EC 2.3.1.86
   H+ + Malonyl-[acyl-carrier protein] + Octanoyl-ACP (n-C8:0ACP) → 3-Oxodecanoyl-[acyl-carrier protein] + acyl carrier protein + CO2  (cytosol)
   Genes: (500638.3.peg.1166 and 500638.3.peg.1170) or 500638.3.peg.1571

2. 3-oxoacyl-[acyl-carrier-protein] reductase (n-C10:0) (3OAR100), EC 1.1.1.100, 2.3.1.-, 2.3.1.85
   3-Oxodecanoyl-[acyl-carrier protein] + H+ + NADPH ⇌ (R)-3-Hydroxydecanoyl-[acyl-carrier protein] + NADP+  (cytosol)
   Genes: 500638.3.peg.1168

3. 3-hydroxyacyl-[acyl-carrier-protein] dehydratase (n-C10:0) (3HAD100), EC 2.3.1.-, 2.3.1.85, 2.3.1.86
   (R)-3-Hydroxydecanoyl-[acyl-carrier protein] → H2O + trans-Dec-2-enoyl-[acyl-carrier protein]  (cytosol)
   Genes: 500638.3.peg.2243 or 500638.3.peg.2535

4. acyl-[acyl-carrier-protein] synthetase  (n-C12:0) (AACPS7), EC 6.2.1.
   acyl carrier protein + ATP + laurate → AMP + Dodecanoyl-ACP (n-C12:0ACP) + Diphosphate  (cytosol)

5. 3-oxoacyl-[acyl-carrier-protein] synthase (n-C14:0) (3OAS140), EC 2.3.1.86
   Dodecanoyl-ACP (n-C12:0ACP) + H+ + Malonyl-[acyl-carrier protein] → 3-Oxotetradecanoyl-[acyl-carrier protein] + acyl carrier protein + CO2  (cytosol)
   Genes: (500638.3.peg.1166 and 500638.3.peg.1170) or 500638.3.peg.1571

6. 3-oxoacyl-[acyl-carrier-protein] reductase (n-C14:0) (3OAR140), EC 1.1.1.100, 2.3.1.-, 2.3.1.85
   3-Oxotetradecanoyl-[acyl-carrier protein] + H+ + NADPH ⇌ (R)-3-Hydroxytetradecanoyl-[acyl-carrier protein] + NADP+  (cytosol)
   Genes: 500638.3.peg.1168

7. 3-hydroxyacyl-[acyl-carrier-protein] dehydratase (n-C14:0) (3HAD140), EC 2.3.1.-, 2.3.1.85, 2.3.1.86
   (R)-3-Hydroxytetradecanoyl-[acyl-carrier protein] → H2O + trans-Tetradec-2-enoyl-[acyl-carrier protein]  (cytosol)
   Genes: 500638.3.peg.2243 or 500638.3.peg.2535

8. 10-methyl-undecanoyl-ACPmalonyl-[acyl-carrier-protein] C-acyltransferase (decarboxylating) (3OAS10M11)
   10-methyl-undecanoyl-ACP + H+ + Malonyl-[acyl-carrier protein] → 12-methyl-3-oxo-tridecanoyl-ACP + acyl carrier protein + CO2  (cytosol)
   Genes: 500638.3.peg.1166 and 500638.3.peg.1170

9. 12-methyl-3-oxo-tridecanoyl-ACPNADP+ oxidoreductase (3OAR12M13)
   12-methyl-3-oxo-tridecanoyl-ACP + H+ + NADPH ⇌ 12-methyl-3-hydroxy-tridecanoyl-ACP + NADP+  (cytosol)
   Genes: 500638.3.peg.1168

10. 12-methyl-3-hydroxy-tridecanoyl-ACP hydro-lyase (3HAD12M13)
   12-methyl-3-hydroxy-tridecanoyl-ACP → 12-methyl-trans-tridec-2-enoyl-ACP + H2O  (cytosol)
   Genes: 500638.3.peg.2535

11. 10-methyl-dodecanoyl-ACPmalonyl-[acyl-carrier-protein] C-acyltransferase (decarboxylating) (3OAS10M12)
   10-methyl-dodecanoyl-ACP + H+ + Malonyl-[acyl-carrier protein] → 12-methyl-3-oxo-tetra-decanoyl-ACP + acyl carrier protein + CO2  (cytosol)
   Genes: 500638.3.peg.1166 and 500638.3.peg.1170

12. 12-methyl-3-oxo-tetra-decanoyl-ACPNADP+ oxidoreductase (3OAR12M14)
   12-methyl-3-oxo-tetra-decanoyl-ACP + H+ + NADPH ⇌ 12-methyl-3-hydroxy-tetra-decanoyl-ACP + NADP+  (cytosol)
   Genes: 500638.3.peg.1168

13. 12-methyl-3-hydroxy-tetra-decanoyl-ACP hydro-lyase (3HAD12M14)
   12-methyl-3-hydroxy-tetra-decanoyl-ACP → 12-methyl-trans-tetra-dec-2-enoyl-ACP + H2O  (cytosol)
   Genes: 500638.3.peg.2535

14. 11-methyl-dodecanoyl-ACPmalonyl-[acyl-carrier-protein] C-acyltransferase (decarboxylating) (3OAS11M12)
   11-methyl-dodecanoyl-ACP + H+ + Malonyl-[acyl-carrier protein] → 13-methyl-3-oxo-tetra-decanoyl-ACP + acyl carrier protein + CO2  (cytosol)
   Genes: 500638.3.peg.1166 and 500638.3.peg.1170

15. 13-methyl-3-oxo-tetra-decanoyl-ACPNADP+ oxidoreductase (3OAR13M14)
   13-methyl-3-oxo-tetra-decanoyl-ACP + H+ + NADPH ⇌ 13-methyl-3-hydroxy-tetra-decanoyl-ACP + NADP+  (cytosol)
   Genes: 500638.3.peg.1168

16. 13-methyl-3-hydroxy-tetra-decanoyl-ACP hydro-lyase (3HAD13M14)
   13-methyl-3-hydroxy-tetra-decanoyl-ACP → 13-methyl-trans-tetra-dec-2-enoyl-ACP + H2O  (cytosol)
   Genes: 500638.3.peg.2535

17. 3-oxoacyl-[acyl-carrier-protein] synthase (n-C12:0) (3OAS120), EC 2.3.1.86
   Decanoyl-ACP (n-C10:0ACP) + H+ + Malonyl-[acyl-carrier protein] → 3-Oxododecanoyl-[acyl-carrier protein] + acyl carrier protein + CO2  (cytosol)
   Genes: (500638.3.peg.1166 and 500638.3.peg.1170) or 500638.3.peg.1571

18. 3-oxoacyl-[acyl-carrier-protein] reductase (n-C12:0) (3OAR120), EC 1.1.1.100, 2.3.1.-, 2.3.1.85
   3-Oxododecanoyl-[acyl-carrier protein] + H+ + NADPH ⇌ (R)-3-Hydroxydodecanoyl-[acyl-carrier protein] + NADP+  (cytosol)
   Genes: 500638.3.peg.1168

19. 3-hydroxyacyl-[acyl-carrier-protein] dehydratase (n-C12:0) (3HAD120), EC 2.3.1.-, 2.3.1.85, 2.3.1.86
   (R)-3-Hydroxydodecanoyl-[acyl-carrier protein] → H2O + trans-Dodec-2-enoyl-[acyl-carrier protein]  (cytosol)
   Genes: 500638.3.peg.2243 or 500638.3.peg.2535

20. 12-methyl-tridecanoyl-ACPmalonyl-[acyl-carrier-protein] C-acyltransferase (decarboxylating) (3OAS12M13)
   12-methyl-tridecanoyl-ACP + H+ + Malonyl-[acyl-carrier protein] → 14-methyl-3-oxo-pentadecanoyl-ACP + acyl carrier protein + CO2  (cytosol)
   Genes: 500638.3.peg.1166 and 500638.3.peg.1170

21. 14-methyl-3-oxo-pentadecanoyl-ACPNADP+ oxidoreductase (3OAR14M15)
   14-methyl-3-oxo-pentadecanoyl-ACP + H+ + NADPH ⇌ 14-methyl-3-hydroxy-pentadecanoyl-ACP + NADP+  (cytosol)
   Genes: 500638.3.peg.1168

22. 14-methyl-3-hydroxy-pentadecanoyl-ACP hydro-lyase (3HAD14M15)
   14-methyl-3-hydroxy-pentadecanoyl-ACP → 14-methyl-trans-pentadec-2-enoyl-ACP + H2O  (cytosol)
   Genes: 500638.3.peg.2535

23. 12-methyl-tetra-decanoyl-ACPmalonyl-[acyl-carrier-protein] C-acyltransferase (decarboxylating) (3OAS12M14)
   12-methyl-tetra-decanoyl-ACP + H+ + Malonyl-[acyl-carrier protein] → 14-methyl-3-oxo-hexa-decanoyl-ACP + acyl carrier protein + CO2  (cytosol)
   Genes: 500638.3.peg.1166 and 500638.3.peg.1170

24. 14-methyl-3-oxo-hexa-decanoyl-ACPNADP+ oxidoreductase (3OAR14M16)
   14-methyl-3-oxo-hexa-decanoyl-ACP + H+ + NADPH ⇌ 14-methyl-3-hydroxy-hexa-decanoyl-ACP + NADP+  (cytosol)
   Genes: 500638.3.peg.1168

25. 14-methyl-3-hydroxy-hexa-decanoyl-ACP hydro-lyase (3HAD14M16)
   14-methyl-3-hydroxy-hexa-decanoyl-ACP → 14-methyl-trans-hexa-dec-2-enoyl-ACP + H2O  (cytosol)
   Genes: 500638.3.peg.2535

26. 13-methyl-tetra-decanoyl-ACPmalonyl-[acyl-carrier-protein] C-acyltransferase (decarboxylating) (3OAS13M14)
   13-methyl-tetra-decanoyl-ACP + H+ + Malonyl-[acyl-carrier protein] → 15-methyl-3-oxo-hexa-decanoyl-ACP + acyl carrier protein + CO2  (cytosol)
   Genes: 500638.3.peg.1166 and 500638.3.peg.1170

27. 15-methyl-3-oxo-hexa-decanoyl-ACPNADP+ oxidoreductase (3OAR15M16)
   15-methyl-3-oxo-hexa-decanoyl-ACP + H+ + NADPH ⇌ 15-methyl-3-hydroxy-hexa-decanoyl-ACP + NADP+  (cytosol)
   Genes: 500638.3.peg.1168

28. 15-methyl-3-hydroxy-hexa-decanoyl-ACP hydro-lyase (3HAD15M16)
   15-methyl-3-hydroxy-hexa-decanoyl-ACP → 15-methyl-trans-hexa-dec-2-enoyl-ACP + H2O  (cytosol)
   Genes: 500638.3.peg.2535

29. 3-oxoacyl-[acyl-carrier-protein] synthase (n-C16:0) (3OAS160), EC 2.3.1.86
   H+ + Malonyl-[acyl-carrier protein] + Myristoyl-ACP (n-C14:0ACP) → 3-Oxohexadecanoyl-[acyl-carrier protein] + acyl carrier protein + CO2  (cytosol)
   Genes: (500638.3.peg.1166 and 500638.3.peg.1170) or 500638.3.peg.1571

30. 3-oxoacyl-[acyl-carrier-protein] reductase (n-C16:0) (3OAR160), EC 1.1.1.100, 2.3.1.-, 2.3.1.85
   3-Oxohexadecanoyl-[acyl-carrier protein] + H+ + NADPH ⇌ R-3-hydroxypalmitoyl-[acyl-carrier protein] + NADP+  (cytosol)
   Genes: 500638.3.peg.1168

31. 3-hydroxyacyl-[acyl-carrier-protein] dehydratase (n-C16:0) (3HAD160), EC 2.3.1.-, 2.3.1.85, 2.3.1.86
   R-3-hydroxypalmitoyl-[acyl-carrier protein] → H2O + trans-Hexadec-2-enoyl-[acyl-carrier protein]  (cytosol)
   Genes: 500638.3.peg.2243 or 500638.3.peg.2535

32. 3-oxoacyl-[acyl-carrier-protein] synthase (n-C18:0) (3OAS180), EC 2.3.1.41
   H+ + Malonyl-[acyl-carrier protein] + Palmitoyl-ACP (n-C16:0ACP) → 3-Oxooctadecanoyl-[acyl-carrier protein] + acyl carrier protein + CO2  (cytosol)
   Genes: 500638.3.peg.1166 and 500638.3.peg.1170

33. 3-oxoacyl-[acyl-carrier-protein] reductase (n-C18:0) (3OAR180), EC 1.1.1.100
   3-Oxooctadecanoyl-[acyl-carrier protein] + H+ + NADPH ⇌ (R)-3-Hydroxyoctadecanoyl-[acyl-carrier protein] + NADP+  (cytosol)
   Genes: 500638.3.peg.1168

34. 3-hydroxyacyl-[acyl-carrier-protein] dehydratase (n-C18:0) (3HAD180), EC 2.3.1.-, 4.2.1.-, 4.2.1.61
   (R)-3-Hydroxyoctadecanoyl-[acyl-carrier protein] → H2O + trans-octadec-2-enoyl-[acyl-carrier protein]  (cytosol)
   Genes: 500638.3.peg.2535

35. 2-methylpropionyl-ACPmalonyl-[acyl-carrier-protein] C-acyltransferase (decarboxylating) (3OAS2M3)
   2-methylpropionyl-ACP,isobutyryl-ACP + H+ + Malonyl-[acyl-carrier protein] → 4-methyl-3-oxo-pentanoyl-ACP + acyl carrier protein + CO2  (cytosol)
   Genes: 500638.3.peg.1166 and 500638.3.peg.1170

36. 4-methyl-3-oxo-pentanoyl-ACPNADP+ oxidoreductase (3OAR4M5)
   4-methyl-3-oxo-pentanoyl-ACP + H+ + NADPH ⇌ 4-methyl-3-hydroxy-pentanoyl-ACP + NADP+  (cytosol)
   Genes: 500638.3.peg.1168

37. 4-methyl-3-hydroxy-pentanoyl-ACP hydro-lyase (3HAD4M5)
   4-methyl-3-hydroxy-pentanoyl-ACP → 4-methyl-trans-pent-2-enoyl-ACP + H2O  (cytosol)
   Genes: 500638.3.peg.2535

38. 3-methylbutanoyl-ACPmalonyl-[acyl-carrier-protein] C-acyltransferase (decarboxylating) (3OAS3M4)
   3-methylbutanoyl-ACP,isovaleryl-ACP + H+ + Malonyl-[acyl-carrier protein] → 5-methyl-3-oxo-hexanoyl-ACP + acyl carrier protein + CO2  (cytosol)
   Genes: 500638.3.peg.1166 and 500638.3.peg.1170

39. 5-methyl-3-oxo-hexanoyl-ACPNADP+ oxidoreductase (3OAR5M6)
   5-methyl-3-oxo-hexanoyl-ACP + H+ + NADPH ⇌ 5-methyl-3-hydroxy-hexanoyl-ACP + NADP+  (cytosol)
   Genes: 500638.3.peg.1168

40. 5-methyl-3-hydroxy-hexanoyl-ACP hydro-lyase (3HAD5M6)
   5-methyl-3-hydroxy-hexanoyl-ACP → 5-methyl-trans-hex-2-enoyl-ACP + H2O  (cytosol)
   Genes: 500638.3.peg.2535

41. 4-methyl-3-oxo-hexanoyl-ACPmalonyl-[acyl-carrier-protein] C-acyltransferase (decarboxylating) (3OAS4M3O6)
   2-methylbutanoyl-ACP,2-methylbutyryl-ACP + H+ + Malonyl-[acyl-carrier protein] → 4-methyl-3-oxo-hexanoyl-ACP + acyl carrier protein + CO2  (cytosol)
   Genes: 500638.3.peg.1166 and 500638.3.peg.1170

42. 4-methyl-3-oxo-hexanoyl-ACPNADP+ oxidoreductase (3OAR4M6)
   4-methyl-3-oxo-hexanoyl-ACP + H+ + NADPH ⇌ 4-methyl-3-hydroxy-hexanoyl-ACP + NADP+  (cytosol)
   Genes: 500638.3.peg.1168

43. 4-methyl-3-hydroxy-hexanoyl-ACP hydro-lyase (3HAD4M6)
   4-methyl-3-hydroxy-hexanoyl-ACP → 4-methyl-trans-hex-2-enoyl-ACP + H2O  (cytosol)
   Genes: 500638.3.peg.2535

44. 4-methyl-pentanoyl-ACPmalonyl-[acyl-carrier-protein] C-acyltransferase (decarboxylating) (3OAS4M5)
   4-methyl-pentanoyl-ACP + H+ + Malonyl-[acyl-carrier protein] → 6-methyl-3-oxo-heptanoyl-ACP + acyl carrier protein + CO2  (cytosol)
   Genes: 500638.3.peg.1166 and 500638.3.peg.1170

45. 6-methyl-3-oxo-heptanoyl-ACPNADP+ oxidoreductase (3OAR6M7)
   6-methyl-3-oxo-heptanoyl-ACP + H+ + NADPH ⇌ 6-methyl-3-hydroxy-heptanoyl-ACP + NADP+  (cytosol)
   Genes: 500638.3.peg.1168

46. 6-methyl-3-hydroxy-heptanoyl-ACP hydro-lyase (3HAD6M7)
   6-methyl-3-hydroxy-heptanoyl-ACP → 6-methyl-trans-hept-2-enoyl-ACP + H2O  (cytosol)
   Genes: 500638.3.peg.2535

47. 4-methyl-hexanoyl-ACPmalonyl-[acyl-carrier-protein] C-acyltransferase (decarboxylating) (3OAS4M6)
   4-methyl-hexanoyl-ACP + H+ + Malonyl-[acyl-carrier protein] → 6-methyl-3-oxo-octanoyl-ACP + acyl carrier protein + CO2  (cytosol)
   Genes: 500638.3.peg.1166 and 500638.3.peg.1170

48. 6-methyl-3-oxo-octanoyl-ACPNADP+ oxidoreductase (3OAR6M8)
   6-methyl-3-oxo-octanoyl-ACP + H+ + NADPH ⇌ 6-methyl-3-hydroxy-octanoyl-ACP + NADP+  (cytosol)
   Genes: 500638.3.peg.1168

49. 6-methyl-3-hydroxy-octanoyl-ACP hydro-lyase (3HAD6M8)
   6-methyl-3-hydroxy-octanoyl-ACP → 6-methyl-trans-oct-2-enoyl-ACP + H2O  (cytosol)
   Genes: 500638.3.peg.2535

50. 5-methyl-hexanoyl-ACPmalonyl-[acyl-carrier-protein] C-acyltransferase (decarboxylating) (3OAS5M6)
   5-methyl-hexanoyl-ACP + H+ + Malonyl-[acyl-carrier protein] → 7-methyl-3-oxo-octanoyl-ACP + acyl carrier protein + CO2  (cytosol)
   Genes: 500638.3.peg.1166 and 500638.3.peg.1170

51. 7-methyl-3-oxo-octanoyl-ACPNADP+ oxidoreductase (3OAR7M8)
   7-methyl-3-oxo-octanoyl-ACP + H+ + NADPH ⇌ 7-methyl-3-hydroxy-octanoyl-ACP + NADP+  (cytosol)
   Genes: 500638.3.peg.1168

52. 7-methyl-3-hydroxy-octanoyl-ACP hydro-lyase (3HAD7M8)
   7-methyl-3-hydroxy-octanoyl-ACP → 7-methyl-trans-oct-2-enoyl-ACP + H2O  (cytosol)
   Genes: 500638.3.peg.2535

53. 3-oxoacyl-[acyl-carrier-protein] synthase (n-C6:0) (3OAS60), EC 2.3.1.86
   Butyryl-ACP (n-C4:0ACP) + H+ + Malonyl-[acyl-carrier protein] → 3-Oxohexanoyl-[acyl-carrier protein] + acyl carrier protein + CO2  (cytosol)
   Genes: (500638.3.peg.1166 and 500638.3.peg.1170) or 500638.3.peg.1571

54. 3-oxoacyl-[acyl-carrier-protein] reductase (n-C6:0) (3OAR60), EC 1.1.1.100, 2.3.1.-, 2.3.1.85
   3-Oxohexanoyl-[acyl-carrier protein] + H+ + NADPH ⇌ (R)-3-Hydroxyhexanoyl-[acyl-carrier protein] + NADP+  (cytosol)
   Genes: 500638.3.peg.1168

55. 3-hydroxyacyl-[acyl-carrier-protein] dehydratase (n-C6:0) (3HAD60), EC 2.3.1.-, 2.3.1.85, 2.3.1.86
   (R)-3-Hydroxyhexanoyl-[acyl-carrier protein] → H2O + trans-Hex-2-enoyl-[acyl-carrier protein]  (cytosol)
   Genes: 500638.3.peg.2243 or 500638.3.peg.2535

56. 6-methyl-heptanoyl-ACPmalonyl-[acyl-carrier-protein] C-acyltransferase (decarboxylating) (3OAS6M7)
   6-methyl-heptanoyl-ACP + H+ + Malonyl-[acyl-carrier protein] → 8-methyl-3-oxo-nonanoyl-ACP + acyl carrier protein + CO2  (cytosol)
   Genes: 500638.3.peg.1166 and 500638.3.peg.1170

57. 8-methyl-3-oxo-nonanoyl-ACPNADP+ oxidoreductase (3OAR8M9)
   8-methyl-3-oxo-nonanoyl-ACP + H+ + NADPH ⇌ 8-methyl-3-hydroxy-nonanoyl-ACP + NADP+  (cytosol)
   Genes: 500638.3.peg.1168

58. 8-methyl-3-hydroxy-nonanoyl-ACP hydro-lyase (3HAD8M9)
   8-methyl-3-hydroxy-nonanoyl-ACP → 8-methyl-trans-non-2-enoyl-ACP + H2O  (cytosol)
   Genes: 500638.3.peg.2535

59. 6-methyl-octanoyl-ACPmalonyl-[acyl-carrier-protein] C-acyltransferase (decarboxylating) (3OAS6M8)
   6-methyl-octanoyl-ACP + H+ + Malonyl-[acyl-carrier protein] → 8-methyl-3-oxo-decanoyl-ACP + acyl carrier protein + CO2  (cytosol)
   Genes: 500638.3.peg.1166 and 500638.3.peg.1170

60. 8-methyl-3-oxo-decanoyl-ACPNADP+ oxidoreductase (3OAR8M10)
   8-methyl-3-oxo-decanoyl-ACP + H+ + NADPH ⇌ 8-methyl-3-hydroxy-decanoyl-ACP + NADP+  (cytosol)
   Genes: 500638.3.peg.1168

61. 8-methyl-3-hydroxy-decanoyl-ACP hydro-lyase (3HAD8M10)
   8-methyl-3-hydroxy-decanoyl-ACP → 8-methyl-trans-dec-2-enoyl-ACP + H2O  (cytosol)
   Genes: 500638.3.peg.2535

62. 7-methyl-octanoyl-ACPmalonyl-[acyl-carrier-protein] C-acyltransferase (decarboxylating) (3OAS7M8)
   7-methyl-octanoyl-ACP + H+ + Malonyl-[acyl-carrier protein] → 9-methyl-3-oxo-decanoyl-ACP + acyl carrier protein + CO2  (cytosol)
   Genes: 500638.3.peg.1166 and 500638.3.peg.1170

63. 9-methyl-3-oxo-decanoyl-ACPNADP+ oxidoreductase (3OAR9M10)
   9-methyl-3-oxo-decanoyl-ACP + H+ + NADPH ⇌ 9-methyl-3-hydroxy-decanoyl-ACP + NADP+  (cytosol)
   Genes: 500638.3.peg.1168

64. 9-methyl-3-hydroxy-decanoyl-ACP hydro-lyase (3HAD9M10)
   9-methyl-3-hydroxy-decanoyl-ACP → 9-methyl-trans-dec-2-enoyl-ACP + H2O  (cytosol)
   Genes: 500638.3.peg.2535

65. 3-oxoacyl-[acyl-carrier-protein] synthase (n-C8:0) (3OAS80), EC 2.3.1.86
   H+ + Hexanoyl-ACP (n-C6:0ACP) + Malonyl-[acyl-carrier protein] → 3-Oxooctanoyl-[acyl-carrier protein] + acyl carrier protein + CO2  (cytosol)
   Genes: (500638.3.peg.1166 and 500638.3.peg.1170) or 500638.3.peg.1571

66. 3-oxoacyl-[acyl-carrier-protein] reductase (n-C8:0) (3OAR80), EC 1.1.1.100, 2.3.1.-, 2.3.1.85
   3-Oxooctanoyl-[acyl-carrier protein] + H+ + NADPH ⇌ (R)-3-Hydroxyoctanoyl-[acyl-carrier protein] + NADP+  (cytosol)
   Genes: 500638.3.peg.1168

67. 3-hydroxyacyl-[acyl-carrier-protein] dehydratase (n-C8:0) (3HAD80), EC 2.3.1.-, 2.3.1.85, 2.3.1.86
   (R)-3-Hydroxyoctanoyl-[acyl-carrier protein] → H2O + trans-Oct-2-enoyl-[acyl-carrier protein]  (cytosol)
   Genes: 500638.3.peg.2243 or 500638.3.peg.2535

68. 8-methyl-decanoyl-ACPmalonyl-[acyl-carrier-protein] C-acyltransferase (decarboxylating) (3OAS8M10)
   8-methyl-decanoyl-ACP + H+ + Malonyl-[acyl-carrier protein] → 10-methyl-3-oxo-dodecanoyl-ACP + acyl carrier protein + CO2  (cytosol)
   Genes: 500638.3.peg.1166 and 500638.3.peg.1170

69. 10-methyl-3-oxo-dodecanoyl-ACPNADP+ oxidoreductase (3OAR10M12)
   10-methyl-3-oxo-dodecanoyl-ACP + H+ + NADPH ⇌ 10-methyl-3-hydroxy-dodecanoyl-ACP + NADP+  (cytosol)
   Genes: 500638.3.peg.1168

70. 10-methyl-3-hydroxy-dodecanoyl-ACP hydro-lyase (3HAD10M12)
   10-methyl-3-hydroxy-dodecanoyl-ACP → 10-methyl-trans-dodec-2-enoyl-ACP + H2O  (cytosol)
   Genes: 500638.3.peg.2535

71. 8-methyl-nonanoyl-ACPmalonyl-[acyl-carrier-protein] C-acyltransferase (decarboxylating) (3OAS8M9)
   8-methyl-nonanoyl-ACP + H+ + Malonyl-[acyl-carrier protein] → 10-methyl-3-oxo-undecanoyl-ACP + acyl carrier protein + CO2  (cytosol)
   Genes: 500638.3.peg.1166 and 500638.3.peg.1170

72. 10-methyl-3-oxo-undecanoyl-ACPNADP+ oxidoreductase (3OAR10M11)
   10-methyl-3-oxo-undecanoyl-ACP + H+ + NADPH ⇌ 10-methyl-3-hydroxy-undecanoyl-ACP + NADP+  (cytosol)
   Genes: 500638.3.peg.1168

73. 10-methyl-3-hydroxy-undecanoyl-ACP hydro-lyase (3HAD10M11)
   10-methyl-3-hydroxy-undecanoyl-ACP → 10-methyl-trans-undec-2-enoyl-ACP + H2O  (cytosol)
   Genes: 500638.3.peg.2535

74. 9-methyl-decanoyl-ACPmalonyl-[acyl-carrier-protein] C-acyltransferase (decarboxylating) (3OAS9M10)
   9-methyl-decanoyl-ACP + H+ + Malonyl-[acyl-carrier protein] → 11-methyl-3-oxo-dodecanoyl-ACP + acyl carrier protein + CO2  (cytosol)
   Genes: 500638.3.peg.1166 and 500638.3.peg.1170

75. 11-methyl-3-oxo-dodecanoyl-ACPNADP+ oxidoreductase (3OAR11M12)
   11-methyl-3-oxo-dodecanoyl-ACP + H+ + NADPH ⇌ 11-methyl-3-hydroxy-dodecanoyl-ACP + NADP+  (cytosol)
   Genes: 500638.3.peg.1168

76. 11-methyl-3-hydroxy-dodecanoyl-ACP hydro-lyase (3HAD11M12)
   11-methyl-3-hydroxy-dodecanoyl-ACP → 11-methyl-trans-dodec-2-enoyl-ACP + H2O  (cytosol)
   Genes: 500638.3.peg.2535

77. fatty-acid--CoA ligase (tetradecanoate) (FACOAL140)
   ATP + CoA + tetradecanoate (n-C14:0) ⇌ AMP + Diphosphate + Tetradecanoyl-CoA (n-C14:0CoA)  (cytosol)
   Genes: 500638.3.peg.1335

78. fatty-acid--CoA ligase (hexadecanoate) (FACOAL160), EC 6.2.1.3
   ATP + CoA + Hexadecanoate (n-C16:0) ⇌ AMP + Palmitoyl-CoA (n-C16:0CoA) + Diphosphate  (cytosol)
   Genes: 500638.3.peg.1335

79. Fatty-Acid- Coenzyme A Ligase (Hexadecenoate) (FACOAL161)
   ATP + CoA + Hexadecenoate (n-C16:1) ⇌ AMP + Hexadecenoyl-CoA (n-C16:1CoA) + Diphosphate  (cytosol)
   Genes: 500638.3.peg.1335

80. fatty-acid--CoA ligase (octadecanoate) (FACOAL180), EC 6.2.1.3
   ATP + CoA + octadecanoate (n-C18:0) ⇌ AMP + Diphosphate + Stearoyl-CoA (n-C18:0CoA)  (cytosol)
   Genes: 500638.3.peg.1335

81. fatty-acid--CoA ligase (octadecenoate) (FACOAL181)
   ATP + CoA + octadecenoate (n-C18:1) ⇌ AMP + Octadecenoyl-CoA (n-C18:1CoA) + Diphosphate  (cytosol)
   Genes: 500638.3.peg.1335

82. fatty-acid--CoA ligase (ANTEISO15) (FACOALAI15)
   ATP + CoA + Fatty acid (Anteiso-C15:0) ⇌ fa4coa,Anteiso-C15:0 CoA Anteisopentadecanoyl-CoA + AMP + Diphosphate  (cytosol)
   Genes: 500638.3.peg.1335

83. fatty-acid--CoA ligase (ANTEISO17) (FACOALAI17)
   ATP + CoA + Fatty acid (Anteiso-C17:0) ⇌ fa12coa,Anteiso-C17:0 CoA Anteisoheptadecanoyl-CoA + AMP + Diphosphate  (cytosol)
   Genes: 500638.3.peg.1335

84. fatty-acid--CoA ligase (ISO14) (FACOALI14)
   ATP + CoA + Fatty acid (Iso-C14:0) ⇌ AMP + fa1coa,Iso-C14:0 CoA Isotetradecanoyl-CoA + Diphosphate  (cytosol)
   Genes: 500638.3.peg.1335

85. fatty-acid--CoA ligase (ISO15) (FACOALI15)
   ATP + CoA + Fatty acid (Iso-C15:0) ⇌ AMP + fa3coa,Iso-C15:0 CoA Isopentadecanoyl-CoA + Diphosphate  (cytosol)
   Genes: 500638.3.peg.1335

86. fatty-acid--CoA ligase (ISO16) (FACOALI16)
   ATP + CoA + Fatty acid (iso-C16:0) ⇌ AMP + fa6coa,Iso-C16:0 CoA Isohexadecanoyl-CoA + Diphosphate  (cytosol)
   Genes: 500638.3.peg.1335

87. fatty-acid--CoA ligase (ISO17) (FACOALI17)
   ATP + CoA + Fatty acid (Iso-C17:0) ⇌ AMP + fa11coa, Iso-C17:0 CoA Isoheptadecanoyl-CoA + Diphosphate  (cytosol)
   Genes: 500638.3.peg.1335

88. 3-hydroxyacyl-CoA dehydrogenase (acetoacetyl-CoA) (HACD1), EC 1.1.1.35
   Acetoacetyl-CoA + H+ + NADH ⇌ (S)-3-hydroxybutanoyl-CoA(4-) + NAD+  (cytosol)

89. 3-hydroxyacyl-CoA dehydratase (3-hydroxybutanoyl-CoA) (ECOAH1), EC 4.2.1.150, 4.2.1.17, 4.2.1.55
   (S)-3-hydroxybutanoyl-CoA(4-) ⇌ crotonoyl-CoA(4-) + H2O  (cytosol)

90. beta-ketoacyl-ACP synthase (KAS14), EC 2.3.1.-, 2.3.1.179, 2.3.1.180
   Acetyl-ACP + H+ + Malonyl-[acyl-carrier protein] → acyl carrier protein + Acetoacetyl-ACP + CO2  (cytosol)
   Genes: (500638.3.peg.1166 and 500638.3.peg.1170) or 500638.3.peg.1571

91. 3-oxoacyl-[acyl-carrier-protein] reductase (n-C4:0) (3OAR40), EC 1.1.1.100
   Acetoacetyl-ACP + H+ + NADPH ⇌ (3R)-3-Hydroxyacyl-[acyl-carrier protein] + NADP+  (cytosol)
   Genes: 500638.3.peg.1168

92. 3-hydroxyacyl-[acyl-carrier-protein] dehydratase (n-C4:0) (3HAD40), EC 4.2.1.58
   (3R)-3-Hydroxyacyl-[acyl-carrier protein] → But-2-enoyl-[acyl-carrier protein] + H2O  (cytosol)
   Genes: 500638.3.peg.2243 or 500638.3.peg.2535

93. 3-hydroxy-palmetoyl-ACP synthesis (KAS_HP)
   2 H+ + Malonyl-[acyl-carrier protein] + Myristoyl-ACP (n-C14:0ACP) + NADPH → R-3-hydroxypalmitoyl-[acyl-carrier protein] + acyl carrier protein + CO2 + NADP+  (cytosol)